Nicotinate and nicotinamide metabolism - Wolbachia endosymbiont of Litomosoides sigmodontis
KEGG pathway wel00760
Organism: Wolbachia endosymbiont of Litomosoides sigmodontis (Prokaryotes > Bacteria > Alphaproteobacteria > Wolbachia)
The steps and any description are KEGG's general ones. This genome's genes are matched to them by orthology.
Class: Metabolism > Metabolism of cofactors and vitamins

## Reactions
- Nicotinate D-ribonucleotide => Nicotinate D-ribonucleoside. Nicotinate D-ribonucleotide + H2O <=> Nicotinate D-ribonucleoside + Orthophosphate (R03346, EC 3.1.3.5). Catalysed by 5'/3'-nucleotidase: surE (GOY07_00945).
- NAD+ => NADP+. ATP + NAD+ <=> ADP + NADP+ (R00104, EC 2.7.1.23). Catalysed by NAD+ kinase: GOY07_00720.
- Nicotinamide D-ribonucleotide => Nicotinamide-beta-riboside. Nicotinamide D-ribonucleotide + H2O <=> Nicotinamide-beta-riboside + Orthophosphate (R02323, EC 3.1.3.5). Catalysed by 5'/3'-nucleotidase: surE.
